A KEGG organism pathway
Organism: Cupriavidus pinatubonensis JMP134 (Prokaryotes > Bacteria > Betaproteobacteria > Cupriavidus) (part 1 of 2)
The steps and any description are KEGG's general ones. This genome's genes are matched to them by orthology.

[Reaction sequence 1]
Step 1: L-Glutamate => L-Glutamyl-tRNA(Glu). tRNA(Glu) + L-Glutamate + ATP <=> L-Glutamyl-tRNA(Glu) + Diphosphate + AMP (R05578, EC 6.1.1.17). Catalysed by glutamyl-tRNA synthetase: Reut_A2123.
Step 2: L-Glutamyl-tRNA(Glu) => (S)-4-Amino-5-oxopentanoate. L-Glutamyl-tRNA(Glu) + NADPH + H+ <=> (S)-4-Amino-5-oxopentanoate + tRNA(Glu) + NADP+ (R04109, EC 1.2.1.70). Catalysed by glutamyl-tRNA reductase: Reut_A3043.
Step 3: (S)-4-Amino-5-oxopentanoate => 5-Aminolevulinate. 5-Aminolevulinate <=> (S)-4-Amino-5-oxopentanoate (R02272, EC 5.4.3.8). Catalysed by glutamate-1-semialdehyde 2,1-aminomutase: Reut_A2625.
Step 4: 5-Aminolevulinate => Porphobilinogen. 2 5-Aminolevulinate <=> Porphobilinogen + 2 H2O (R00036, EC 4.2.1.24). Catalysed by porphobilinogen synthase: Reut_A3149.
Step 5: Porphobilinogen => Hydroxymethylbilane. 4 Porphobilinogen + H2O <=> Hydroxymethylbilane + 4 Ammonia (R00084, EC 2.5.1.61). Catalysed by hydroxymethylbilane synthase: Reut_A0700.
Step 6: Hydroxymethylbilane => Uroporphyrinogen III. Hydroxymethylbilane <=> Uroporphyrinogen III + H2O (R03165, EC 4.2.1.75). Catalysed by uroporphyrinogen III methyltransferase / synthase: Reut_A0701.
Step 7: Uroporphyrinogen III => Coproporphyrinogen III. Uroporphyrinogen III <=> Coproporphyrinogen III + 4 CO2 (R03197, EC 4.1.1.37). Catalysed by uroporphyrinogen decarboxylase: Reut_A3342, Reut_B5441.
Step 8: Coproporphyrinogen III => Protoporphyrinogen IX. Coproporphyrinogen III + Oxygen <=> Protoporphyrinogen IX + 2 CO2 + 2 H2O (R03220, EC 1.3.3.3). Catalysed by coproporphyrinogen III oxidase: Reut_A2524. Alternatively: Coproporphyrinogen III + 2 S-Adenosyl-L-methionine <=> Protoporphyrinogen IX + 2 CO2 + 2 L-Methionine + 2 5'-Deoxyadenosine (R06895, EC 1.3.98.3). Catalysed by oxygen-independent coproporphyrinogen III oxidase: Reut_A3323.
Step 9: Protoporphyrinogen IX => Protoporphyrin. Protoporphyrinogen IX + 3 Acceptor <=> Protoporphyrin + 3 Reduced acceptor (R12605, EC 1.3.99.-). Catalysed by protoporphyrinogen IX oxidase: Reut_A2830.
Step 10: Protoporphyrin => Heme. Protoporphyrin + Fe2+ <=> Heme + 2 H+ (R00310, EC 4.98.1.1). Catalysed by protoporphyrin/coproporphyrin ferrochelatase: Reut_A1037.

[Reaction sequence 2]
Step 1: Cob(II)yrinate a,c diamide => Adenosyl cobyrinate a,c diamide. 2 ATP + 2 Cob(II)yrinate a,c diamide + [Reduced NADPH---hemoprotein reductase] <=> 2 Triphosphate + 2 Adenosyl cobyrinate a,c diamide + [Oxidized NADPH---hemoprotein reductase] (R12184, EC 2.5.1.17). Catalysed by cob(I)alamin adenosyltransferase: Reut_A2786; cob(I)alamin adenosyltransferase: Reut_A0657.
Step 2: Adenosyl cobyrinate a,c diamide => Adenosyl cobyrinate hexaamide. Adenosyl cobyrinate a,c diamide + 4 L-Glutamine + 4 ATP + 4 H2O <=> Adenosyl cobyrinate hexaamide + 4 L-Glutamate + 4 Orthophosphate + 4 ADP (R05225, EC 6.3.5.10). Catalysed by adenosylcobyric acid synthase: Reut_A0665.
Step 3: Adenosyl cobyrinate hexaamide => Adenosyl cobinamide. ATP + Adenosyl cobyrinate hexaamide + (R)-1-Aminopropan-2-ol <=> ADP + Orthophosphate + Adenosyl cobinamide (R07302, EC 6.3.1.10). Catalysed by cobalamin biosynthesis protein CobC: Reut_A0662; adenosylcobinamide-phosphate synthase: Reut_A0663, Reut_A0903.
Step 4: Adenosyl cobinamide => Adenosyl cobinamide phosphate. Adenosyl cobinamide + ATP <=> Adenosyl cobinamide phosphate + ADP (R05221, EC 2.7.1.156). Catalysed by adenosylcobinamide kinase / adenosylcobinamide-phosphate guanylyltransferase: Reut_A0664. Alternatively: Adenosyl cobinamide + GTP <=> Adenosyl cobinamide phosphate + GDP (R06558, EC 2.7.1.156). Catalysed by adenosylcobinamide kinase / adenosylcobinamide-phosphate guanylyltransferase: Reut_A0664.
  Alternative to steps 3-4: Adenosyl cobyrinate hexaamide => Adenosyl cobinamide phosphate. Adenosyl cobyrinate hexaamide + D-1-Aminopropan-2-ol O-phosphate + ATP <=> Adenosyl cobinamide phosphate + ADP + Orthophosphate (R06529, EC 6.3.1.10). Catalysed by cobalamin biosynthesis protein CobC: Reut_A0662; adenosylcobinamide-phosphate synthase: Reut_A0663, Reut_A0903.
Step 5: Adenosyl cobinamide phosphate => Adenosine-GDP-cobinamide. Adenosyl cobinamide phosphate + GTP <=> Adenosine-GDP-cobinamide + Diphosphate (R05222, EC 2.7.7.62). Catalysed by adenosylcobinamide kinase / adenosylcobinamide-phosphate guanylyltransferase: Reut_A0664.
Step 6: New starting compound: Dimethylbenzimidazole => N1-(5-Phospho-alpha-D-ribosyl)-5,6-dimethylbenzimidazole. Nicotinate D-ribonucleotide + Dimethylbenzimidazole <=> Nicotinate + N1-(5-Phospho-alpha-D-ribosyl)-5,6-dimethylbenzimidazole + H+ (R04148, EC 2.4.2.21). Catalysed by nicotinate-nucleotide--dimethylbenzimidazole phosphoribosyltransferase: Reut_A0658.
Step 7: N1-(5-Phospho-alpha-D-ribosyl)-5,6-dimethylbenzimidazole => alpha-Ribazole. N1-(5-Phospho-alpha-D-ribosyl)-5,6-dimethylbenzimidazole + H2O <=> alpha-Ribazole + Orthophosphate (R04594, EC 3.1.3.73). Catalysed by alpha-ribazole phosphatase: Reut_A0660.
Step 8: Adenosine-GDP-cobinamide + alpha-Ribazole => Cobamide coenzyme. Cobamide coenzyme + GMP <=> Adenosine-GDP-cobinamide + alpha-Ribazole (R05223, EC 2.7.8.26). Catalysed by adenosylcobinamide-GDP ribazoletransferase: Reut_A0659.

[Reaction sequence 3 (genes listed for only part of it)]
Step 1: GTP => Formamidopyrimidine nucleoside triphosphate. GTP + H2O <=> Formamidopyrimidine nucleoside triphosphate (R00428, EC 3.5.4.16). Catalysed by GTP cyclohydrolase IA: Reut_B3671; GTP cyclohydrolase IB: Reut_A0883.
Step 2: Formamidopyrimidine nucleoside triphosphate => 2,5-Diaminopyrimidine nucleoside triphosphate. Formamidopyrimidine nucleoside triphosphate + H2O <=> 2,5-Diaminopyrimidine nucleoside triphosphate + Formate (R05046, EC 3.5.4.16). Catalysed by GTP cyclohydrolase IA: Reut_B3671; GTP cyclohydrolase IB: Reut_A0883.
Step 3: 2,5-Diaminopyrimidine nucleoside triphosphate <=> 2,5-Diamino-6-(5'-triphosphoryl-3',4'-trihydroxy-2'-oxopentyl)-amino-4-oxopyrimidine (R05048, EC 3.5.4.16). Catalysed by GTP cyclohydrolase IA: Reut_B3671; GTP cyclohydrolase IB: Reut_A0883.
Step 4: 2,5-Diamino-6-(5'-triphosphoryl-3',4'-trihydroxy-2'-oxopentyl)-amino-4-oxopyrimidine => 7,8-Dihydroneopterin 3'-triphosphate. 7,8-Dihydroneopterin 3'-triphosphate + H2O <=> 2,5-Diamino-6-(5'-triphosphoryl-3',4'-trihydroxy-2'-oxopentyl)-amino-4-oxopyrimidine (R04639, EC 3.5.4.16). Catalysed by GTP cyclohydrolase IA: Reut_B3671; GTP cyclohydrolase IB: Reut_A0883.
Step 5: 7,8-Dihydroneopterin 3'-triphosphate => Dihydroneopterin phosphate. 7,8-Dihydroneopterin 3'-triphosphate + H2O <=> Dihydroneopterin phosphate + Diphosphate (R04638, EC 3.6.1.67). Catalysed by dihydroneopterin triphosphate diphosphatase: Reut_A0441.
Step 6: Dihydroneopterin phosphate => 7,8-Dihydroneopterin. Reaction R04621. No gene is listed for this step.
  Alternative to steps 5-6: 7,8-Dihydroneopterin 3'-triphosphate => 7,8-Dihydroneopterin. 7,8-Dihydroneopterin 3'-triphosphate + 3 H2O <=> 7,8-Dihydroneopterin + 3 Orthophosphate (R04620, EC 3.1.3.1). Catalysed by alkaline phosphatase D: Reut_B5489.
Step 7: 7,8-Dihydroneopterin => 6-(Hydroxymethyl)-7,8-dihydropterin. 7,8-Dihydroneopterin <=> Glycolaldehyde + 6-(Hydroxymethyl)-7,8-dihydropterin (R03504, EC 4.1.2.25). Catalysed by 7,8-dihydroneopterin aldolase/epimerase/oxygenase: Reut_A0226, Reut_B4826.
Step 8: 6-(Hydroxymethyl)-7,8-dihydropterin => 6-Hydroxymethyl-7,8-dihydropterin diphosphate. ATP + 6-(Hydroxymethyl)-7,8-dihydropterin <=> AMP + 6-Hydroxymethyl-7,8-dihydropterin diphosphate (R03503, EC 2.7.6.3). Catalysed by 2-amino-4-hydroxy-6-hydroxymethyldihydropteridine diphosphokinase: Reut_A2778.
Step 9: From the product of step 7: 6-(Hydroxymethyl)-7,8-dihydropterin => Dihydropteroate. 6-(Hydroxymethyl)-7,8-dihydropterin + 4-Aminobenzoate <=> Dihydropteroate + H2O (R03066, EC 2.5.1.15). Catalysed by dihydropteroate synthase: Reut_A2169.
Step 10: From the product of step 8: 6-Hydroxymethyl-7,8-dihydropterin diphosphate => Dihydropteroate. 6-Hydroxymethyl-7,8-dihydropterin diphosphate + 4-Aminobenzoate <=> Diphosphate + Dihydropteroate (R03067, EC 2.5.1.15). Catalysed by dihydropteroate synthase: Reut_A2169.
Step 11: Dihydropteroate => Dihydrofolate. ATP + Dihydropteroate + L-Glutamate <=> ADP + Orthophosphate + Dihydrofolate (R02237, EC 6.3.2.12, 6.3.2.17). Catalysed by dihydrofolate synthase / folylpolyglutamate synthase: Reut_A2302.
Step 12: Dihydrofolate <=> Tetrahydrofolate. Tetrahydrofolate + NAD+ <=> Dihydrofolate + NADH + H+ (R00936, EC 1.5.1.3). Catalysed by dihydrofolate reductase: Reut_A0914. Alternatively: Tetrahydrofolate + NADP+ <=> Dihydrofolate + NADPH + H+ (R00939, EC 1.5.1.3). Catalysed by dihydrofolate reductase: Reut_A0914.

[Reaction sequence 4]
Step 1: Chorismate <=> 4-Hydroxybenzoate. 4-Hydroxybenzoate + Pyruvate <=> Chorismate (R01302, EC 4.1.3.40). Catalysed by chorismate lyase: Reut_A2859.
Step 2: 4-Hydroxybenzoate + all-trans-Polyprenyl diphosphate => 4-Hydroxy-3-polyprenylbenzoate. all-trans-Polyprenyl diphosphate + 4-Hydroxybenzoate <=> 4-Hydroxy-3-polyprenylbenzoate + Diphosphate (R05000, EC 2.5.1.39). Catalysed by 4-hydroxybenzoate polyprenyltransferase: Reut_A2803.
Step 3: 4-Hydroxy-3-polyprenylbenzoate => 2-Polyprenylphenol. 2-Polyprenylphenol + CO2 <=> 4-Hydroxy-3-polyprenylbenzoate (R04985, EC 4.1.1.98). Catalysed by 4-hydroxy-3-polyprenylbenzoate decarboxylase: Reut_A0765; flavin prenyltransferase: Reut_A3048.
Step 4: 2-Polyprenylphenol => 2-Polyprenyl-6-hydroxyphenol. 2-Polyprenylphenol + Prephenate + Acceptor <=> 2-Polyprenyl-6-hydroxyphenol + Phenylpyruvate + CO2 + Reduced acceptor (R13439, EC 1.97.1.15). Catalysed by 2-(all-trans-polyprenyl)phenol 6-hydroxylase (prephenate) UbiU: Reut_B5060; 2-(all-trans-polyprenyl)phenol 6-hydroxylase (prephenate) UbiV: Reut_B5059.
Step 5: 2-Polyprenyl-6-hydroxyphenol => 2-Polyprenyl-6-methoxyphenol. 2-Polyprenyl-6-hydroxyphenol + S-Adenosyl-L-methionine <=> 2-Polyprenyl-6-methoxyphenol + S-Adenosyl-L-homocysteine (R08769, EC 2.1.1.222). Catalysed by 2-polyprenyl-6-hydroxyphenyl methylase / 3-demethylubiquinone-9 3-methyltransferase: Reut_A2580.
Step 6: 2-Polyprenyl-6-methoxyphenol => 2-Methoxy-6-all-trans-polyprenyl-1,4-benzoquinol. 2-Polyprenyl-6-methoxyphenol + Prephenate + Acceptor <=> 2-Methoxy-6-all-trans-polyprenyl-1,4-benzoquinol + Phenylpyruvate + CO2 + Reduced acceptor (R13440, EC 1.97.1.15). Catalysed by 2-(all-trans-polyprenyl)phenol 6-hydroxylase (prephenate) UbiU: Reut_B5060; 2-(all-trans-polyprenyl)phenol 6-hydroxylase (prephenate) UbiV: Reut_B5059.
Step 7: 2-Methoxy-6-all-trans-polyprenyl-1,4-benzoquinol => 5-Methoxy-2-methyl-3-(all-trans-polyprenyl)benzene-1,4-diol. S-Adenosyl-L-methionine + 2-Methoxy-6-all-trans-polyprenyl-1,4-benzoquinol <=> S-Adenosyl-L-homocysteine + 5-Methoxy-2-methyl-3-(all-trans-polyprenyl)benzene-1,4-diol (R09737, EC 2.1.1.201). Catalysed by demethylmenaquinone methyltransferase / 2-methoxy-6-polyprenyl-1,4-benzoquinol methylase: Reut_A0431.
Step 8: 5-Methoxy-2-methyl-3-(all-trans-polyprenyl)benzene-1,4-diol => 3-Demethylubiquinol. 5-Methoxy-2-methyl-3-(all-trans-polyprenyl)benzene-1,4-diol + Prephenate + Acceptor <=> 3-Demethylubiquinol + Phenylpyruvate + CO2 + Reduced acceptor (R13441, EC 1.97.1.15). Catalysed by 2-(all-trans-polyprenyl)phenol 6-hydroxylase (prephenate) UbiU: Reut_B5060; 2-(all-trans-polyprenyl)phenol 6-hydroxylase (prephenate) UbiV: Reut_B5059.
Step 9: 3-Demethylubiquinol => Ubiquinol. S-Adenosyl-L-methionine + 3-Demethylubiquinol <=> S-Adenosyl-L-homocysteine + Ubiquinol (R12657, EC 2.1.1.64). Catalysed by 2-polyprenyl-6-hydroxyphenyl methylase / 3-demethylubiquinone-9 3-methyltransferase: Reut_A2580.

[Reaction sequence 5]
Step 1: L-Aspartate => Iminoaspartate. L-Aspartate + Oxygen <=> Iminoaspartate + Hydrogen peroxide (R00481, EC 1.4.3.16). Catalysed by L-aspartate oxidase: Reut_A2735. Alternatively: L-Aspartate + NAD+ <=> Iminoaspartate + NADH + H+ (R07410, EC 1.4.1.21). Catalysed by aspartate dehydrogenase: Reut_B3576. Alternatively: L-Aspartate + NADP+ <=> Iminoaspartate + NADPH + H+ (R07407, EC 1.4.1.21). Catalysed by aspartate dehydrogenase: Reut_B3576.
Step 2: Iminoaspartate => Quinolinate. Quinolinate + 2 H2O + Orthophosphate <=> Iminoaspartate + Glycerone phosphate (R04292, EC 2.5.1.72). Catalysed by quinolinate synthase: Reut_A2737.
Step 3: Quinolinate => Nicotinate D-ribonucleotide. Nicotinate D-ribonucleotide + Diphosphate + CO2 <=> Quinolinate + 5-Phospho-alpha-D-ribose 1-diphosphate (R03348, EC 2.4.2.19). Catalysed by nicotinate-nucleotide pyrophosphorylase (carboxylating): Reut_A2736, Reut_B3748.
Step 4: Nicotinate D-ribonucleotide => Deamino-NAD+. ATP + Nicotinate D-ribonucleotide <=> Diphosphate + Deamino-NAD+ (R03005, EC 2.7.7.18). Catalysed by nicotinate-nucleotide adenylyltransferase: Reut_A2525.
Step 5: Deamino-NAD+ => NAD+. ATP + Deamino-NAD+ + L-Glutamine + H2O <=> AMP + Diphosphate + NAD+ + L-Glutamate (R00257, EC 6.3.5.1). Catalysed by NAD+ synthase (glutamine-hydrolysing): Reut_A2610.

[Reaction sequence 6]
Step 1: UMP <=> UDP. ATP + UMP <=> ADP + UDP (R00158, EC 2.7.4.22). Catalysed by uridylate kinase: Reut_A1879.
Step 2: UDP <=> UTP. ATP + UDP <=> ADP + UTP (R00156, EC 2.7.4.6). Catalysed by nucleoside-diphosphate kinase: Reut_A2090.
Step 3: UTP => CTP. ATP + UTP + Ammonia <=> ADP + Orthophosphate + CTP (R00571, EC 6.3.4.2). Catalysed by CTP synthase: Reut_A1088. Alternatively: ATP + UTP + L-Glutamine + H2O <=> ADP + Orthophosphate + CTP + L-Glutamate (R00573, EC 6.3.4.2). Catalysed by CTP synthase: Reut_A1088.
Step 4: CTP <=> CDP. ATP + CDP <=> ADP + CTP (R00570, EC 2.7.4.6). Catalysed by nucleoside-diphosphate kinase: Reut_A2090.

[Reaction sequence 7]
Step 1: Pantothenate => D-4'-Phosphopantothenate. ATP + Pantothenate <=> ADP + D-4'-Phosphopantothenate (R03018, EC 2.7.1.33). Catalysed by type III pantothenate kinase: Reut_A0103.
Step 2: D-4'-Phosphopantothenate => (R)-4'-Phosphopantothenoyl-L-cysteine. CTP + D-4'-Phosphopantothenate + L-Cysteine <=> CMP + Diphosphate + (R)-4'-Phosphopantothenoyl-L-cysteine (R04231, EC 6.3.2.5). Catalysed by phosphopantothenoylcysteine decarboxylase / phosphopantothenate---cysteine ligase: Reut_A2747.
Step 3: (R)-4'-Phosphopantothenoyl-L-cysteine => Pantetheine 4'-phosphate. (R)-4'-Phosphopantothenoyl-L-cysteine <=> Pantetheine 4'-phosphate + CO2 (R03269, EC 4.1.1.36). Catalysed by phosphopantothenoylcysteine decarboxylase / phosphopantothenate---cysteine ligase: Reut_A2747.
Step 4: Pantetheine 4'-phosphate => Dephospho-CoA. ATP + Pantetheine 4'-phosphate <=> Diphosphate + Dephospho-CoA (R03035, EC 2.7.7.3). Catalysed by pantetheine-phosphate adenylyltransferase: Reut_A0338.
Step 5: Dephospho-CoA => CoA. ATP + Dephospho-CoA <=> ADP + CoA (R00130, EC 2.7.1.24). Catalysed by dephospho-CoA kinase: Reut_A2963.

[Reaction sequence 8]
Step 1: Pimeloyl-[acyl-carrier protein] => 8-Amino-7-oxononanoate. Pimeloyl-[acyl-carrier protein] + L-Alanine <=> 8-Amino-7-oxononanoate + Acyl-carrier protein + CO2 (R10124, EC 2.3.1.47). Catalysed by 8-amino-7-oxononanoate synthase: Reut_A0148.
Step 2: New starting compound: Pimeloyl-CoA => 8-Amino-7-oxononanoate. Pimeloyl-CoA + L-Alanine <=> 8-Amino-7-oxononanoate + CoA + CO2 (R03210, EC 2.3.1.47). Catalysed by 8-amino-7-oxononanoate synthase: Reut_A0148.
Step 3: 8-Amino-7-oxononanoate => 7,8-Diaminononanoate. S-Adenosyl-L-methionine + 8-Amino-7-oxononanoate <=> S-Adenosyl-4-methylthio-2-oxobutanoate + 7,8-Diaminononanoate (R03231, EC 2.6.1.62). Catalysed by adenosylmethionine---8-amino-7-oxononanoate aminotransferase: Reut_A0147.
Step 4: 7,8-Diaminononanoate => Dethiobiotin. ATP + 7,8-Diaminononanoate + CO2 <=> ADP + Orthophosphate + Dethiobiotin (R03182, EC 6.3.3.3). Catalysed by dethiobiotin synthetase: Reut_A0149.
Step 5: Dethiobiotin => Biotin. Dethiobiotin + Sulfur donor + 2 S-Adenosyl-L-methionine + 2 e- + 2 H+ <=> Biotin + 2 L-Methionine + 2 5'-Deoxyadenosine (R01078, EC 2.8.1.6). Catalysed by biotin synthase: Reut_A0150.

[Reaction sequence 9]
Step 1: GTP => (8S)-3',8-Cyclo-7,8-dihydroguanosine 5'-triphosphate. GTP + S-Adenosyl-L-methionine + Reduced acceptor <=> (8S)-3',8-Cyclo-7,8-dihydroguanosine 5'-triphosphate + 5'-Deoxyadenosine + L-Methionine + Acceptor (R09394, EC 4.1.99.22). Catalysed by GTP 3',8-cyclase: Reut_A2276.
Step 2: (8S)-3',8-Cyclo-7,8-dihydroguanosine 5'-triphosphate => Precursor Z. (8S)-3',8-Cyclo-7,8-dihydroguanosine 5'-triphosphate + H2O <=> Precursor Z + Diphosphate (R11372, EC 4.6.1.17). Catalysed by cyclic pyranopterin monophosphate synthase: Reut_A0540.
Step 3: Precursor Z => Molybdopterin. Precursor Z + 2 Thiocarboxy-[sulfur-carrier protein] <=> Molybdopterin + 2 Sulfur-carrier protein (R09395, EC 2.8.1.12). Catalysed by molybdopterin synthase catalytic subunit: Reut_A1989.
Step 4: Molybdopterin => Adenylated molybdopterin. ATP + Molybdopterin <=> Diphosphate + Adenylated molybdopterin (R09726, EC 2.7.7.75). Catalysed by molybdopterin adenylyltransferase: Reut_A0909.
Step 5: Adenylated molybdopterin => Molybdoenzyme molybdenum cofactor. Adenylated molybdopterin + Molybdate <=> Molybdoenzyme molybdenum cofactor + AMP + H2O (R09735, EC 2.10.1.1). Catalysed by molybdopterin molybdotransferase: Reut_A1991, Reut_A2278, Reut_B4093.

[Reaction sequence 10]
Step 1: IMP => N6-(1,2-Dicarboxyethyl)-AMP. GTP + IMP + L-Aspartate <=> GDP + Orthophosphate + N6-(1,2-Dicarboxyethyl)-AMP (R01135, EC 6.3.4.4). Catalysed by adenylosuccinate synthase: Reut_A2076, Reut_B5180.
Step 2: N6-(1,2-Dicarboxyethyl)-AMP => AMP. N6-(1,2-Dicarboxyethyl)-AMP <=> Fumarate + AMP (R01083, EC 4.3.2.2). Catalysed by adenylosuccinate lyase: Reut_A2819.
Step 3: AMP => ADP. ATP + AMP <=> 2 ADP (R00127, EC 2.7.4.3). Catalysed by adenylate kinase: Reut_A0590.
Step 4: ADP => ATP. ATP + NDP <=> ADP + Nucleoside triphosphate (R00331, EC 2.7.4.6). Catalysed by nucleoside-diphosphate kinase: Reut_A2090.

[Reaction sequence 11]
Step 1: Octanoyl-[acp] => [Lipoyl-carrier protein E2]-N6-octanoyl-L-lysine. Octanoyl-[acp] + Lipoyl-carrier protein E2 <=> [Lipoyl-carrier protein E2]-N6-octanoyl-L-lysine + Acyl-carrier protein (R12427, EC 2.3.1.181). Catalysed by lipoyl(octanoyl) transferase: Reut_A0085.
Step 2: [Lipoyl-carrier protein E2]-N6-octanoyl-L-lysine => Enzyme N6-(dihydrolipoyl)lysine. [Lipoyl-carrier protein E2]-N6-octanoyl-L-lysine + [Fe-S] cluster scaffold protein carrying a [4Fe-4S]2+ cluster + 2 S-Adenosyl-L-methionine + 2 Reduced [2Fe-2S] ferredoxin + 8 H+ <=> Enzyme N6-(dihydrolipoyl)lysine + [Fe-S] cluster scaffold protein + 2 Hydrogen sulfide + 4 Fe2+ + 2 L-Methionine + 2 5'-Deoxyadenosine + 2 Oxidized [2Fe-2S] ferredoxin (R12423, EC 2.8.1.8). Catalysed by lipoyl synthase: Reut_A0086.
Step 3: From the substrate of step 1: Octanoyl-[acp] => [Glycine cleavage system H]-N6-octanoyl-L-lysine. Octanoyl-[acp] + Glycine cleavage system H <=> [Glycine cleavage system H]-N6-octanoyl-L-lysine + Acyl-carrier protein (R12428, EC 2.3.1.181). Catalysed by lipoyl(octanoyl) transferase: Reut_A0085.
Step 4: [Glycine cleavage system H]-N6-octanoyl-L-lysine => Dihydrolipoylprotein. [Glycine cleavage system H]-N6-octanoyl-L-lysine + [Fe-S] cluster scaffold protein carrying a [4Fe-4S]2+ cluster + 2 S-Adenosyl-L-methionine + 2 Reduced [2Fe-2S] ferredoxin + 8 H+ <=> Dihydrolipoylprotein + [Fe-S] cluster scaffold protein + 2 Hydrogen sulfide + 4 Fe2+ + 2 L-Methionine + 2 5'-Deoxyadenosine + 2 Oxidized [2Fe-2S] ferredoxin (R12424, EC 2.8.1.8). Catalysed by lipoyl synthase: Reut_A0086.

[Reaction sequence 12]
Step 1: L-Glutamate => gamma-L-Glutamyl-L-cysteine. ATP + L-Glutamate + L-Cysteine <=> ADP + Orthophosphate + gamma-L-Glutamyl-L-cysteine (R00894, EC 6.3.2.2). Catalysed by glutamate---cysteine ligase: Reut_A0293.
Step 2: gamma-L-Glutamyl-L-cysteine => Glutathione. ATP + gamma-L-Glutamyl-L-cysteine + Glycine <=> ADP + Orthophosphate + Glutathione (R00497, EC 6.3.2.3). Catalysed by glutathione synthase: Reut_A0294.

[Reaction sequence 13]
Step 1: Malonyl-[acyl-carrier protein] => Malonyl-[acp] methyl ester. S-Adenosyl-L-methionine + Malonyl-[acyl-carrier protein] <=> S-Adenosyl-L-homocysteine + Malonyl-[acp] methyl ester (R09543, EC 2.1.1.197). Catalysed by malonyl-CoA O-methyltransferase: Reut_A0312.
Step 2: Malonyl-[acp] methyl ester => 3-Ketoglutaryl-[acp] methyl ester. Malonyl-[acp] methyl ester + Malonyl-[acyl-carrier protein] <=> 3-Ketoglutaryl-[acp] methyl ester + CO2 + Acyl-carrier protein (R10115, EC 2.3.1.179, 2.3.1.41). Catalysed by 3-oxoacyl-[acyl-carrier-protein] synthase I: Reut_B3927; 3-oxoacyl-[acyl-carrier-protein] synthase II: Reut_A2261.
Step 3: 3-Ketoglutaryl-[acp] methyl ester => 3-Hydroxyglutaryl-[acp] methyl ester. 3-Ketoglutaryl-[acp] methyl ester + NADPH + H+ <=> 3-Hydroxyglutaryl-[acp] methyl ester + NADP+ (R10116, EC 1.1.1.100). Catalysed by 3-oxoacyl-[acyl-carrier protein] reductase: Reut_A1570, Reut_A1622, Reut_A2263, Reut_A2505, Reut_A2616, Reut_A2858, Reut_B3486, Reut_B3848, Reut_B3871, Reut_B3935, Reut_B4170, Reut_B4557, Reut_B4754, Reut_C6224, Reut_C6276, Reut_C6404.
Step 4: 3-Hydroxyglutaryl-[acp] methyl ester => Enoylglutaryl-[acp] methyl ester. 3-Hydroxyglutaryl-[acp] methyl ester <=> Enoylglutaryl-[acp] methyl ester + H2O (R10117, EC 4.2.1.59). Catalysed by 3-hydroxyacyl-[acyl-carrier-protein] dehydratase: Reut_A1870.
Step 5: Enoylglutaryl-[acp] methyl ester => Glutaryl-[acp] methyl ester. Enoylglutaryl-[acp] methyl ester + NADPH + H+ <=> Glutaryl-[acp] methyl ester + NADP+ (R10118, EC 1.3.1.10). Catalysed by enoyl-[acyl-carrier protein] reductase I: Reut_A0628, Reut_A2130.
Step 6: Glutaryl-[acp] methyl ester => 3-Ketopimeloyl-[acp] methyl ester. Glutaryl-[acp] methyl ester + Malonyl-[acyl-carrier protein] <=> 3-Ketopimeloyl-[acp] methyl ester + CO2 + Acyl-carrier protein (R10119, EC 2.3.1.179, 2.3.1.41). Catalysed by 3-oxoacyl-[acyl-carrier-protein] synthase I: Reut_B3927; 3-oxoacyl-[acyl-carrier-protein] synthase II: Reut_A2261.

This pathway is Biosynthesis of cofactors - Cupriavidus pinatubonensis JMP134.
KEGG pathway reu01240
Class: Pathway map
